One subsystem of A549_ATCC_Zielinski_2017_core (PhysiCelldFBA/dfba_sbml_models), a genome-scale metabolic model of Homo sapiens: 14 reactions and 12 genes.
The model file names no subsystems; reactions are grouped by the subsystem or pathway that their identifiers have in BiGG, VMH, KEGG or MetaCyc, so a group may be only a fragment of its pathway.

1. adenylosuccinate synthase, EC 6.3.4.4
   L-Aspartate + GTP + IMP → N6-(1,2-Dicarboxyethyl)-AMP + GDP + 2 H+ + Phosphate  (cytosol)
   Genes: ADSS2 or ADSS1 or ADSS1

2. phosphoribosylaminoimidazolecarboxamide formyltransferase, EC 2.1.2.3
   10-Formyltetrahydrofolate + 5-Amino-1-(5-Phospho-D-ribosyl)imidazole-4-carboxamide ⇌ 5-Formamido-1-(5-phospho-D-ribosyl)imidazole-4-carboxamide + 5,6,7,8-Tetrahydrofolate  (cytosol)
   Genes: ATIC

3. IMP cyclohydrolase, EC 2.1.2.3, 3.5.4.10
   H2O + IMP ⇌ 5-Formamido-1-(5-phospho-D-ribosyl)imidazole-4-carboxamide  (cytosol)
   Genes: ATIC

4. phosphoribosylglycinamide formyltransferase, EC 2.1.2.2
   10-Formyltetrahydrofolate + N1-(5-Phospho-D-ribosyl)glycinamide ⇌ N2-Formyl-N1-(5-phospho-D-ribosyl)glycinamide + H+ + 5,6,7,8-Tetrahydrofolate  (cytosol)
   Genes: GART or GART

5. phosphoribosylformylglycinamidine synthase, EC 6.3.5.3
   ATP + N2-Formyl-N1-(5-phospho-D-ribosyl)glycinamide + L-Glutamine + H2O → ADP + 2-(Formamido)-N1-(5-phospho-D-ribosyl)acetamidine + L-Glutamate + H+ + Phosphate  (cytosol)
   Genes: PFAS

6. phosphoribosylaminoimidazole synthase, EC 6.3.3.1
   ATP + 2-(Formamido)-N1-(5-phospho-D-ribosyl)acetamidine → ADP + 5-amino-1-(5-phospho-D-ribosyl)imidazole + 2 H+ + Phosphate  (cytosol)
   Genes: GART or GART

7. CTP synthase (glutamine), EC 6.3.4.2
   ATP + L-Glutamine + H2O + UTP → ADP + CTP + L-Glutamate + 2 H+ + Phosphate  (cytosol)
   Genes: CTPS2 or CTPS2

8. dihydroorotase, EC 3.5.2.3
   (S)-Dihydroorotate + H2O ⇌ N-Carbamoyl-L-aspartate + H+  (cytosol)
   Genes: CAD

9. IMP dehydrogenase, EC 1.1.1.205
   H2O + IMP + NAD+ → H+ + NADH + Xanthosine 5'-phosphate  (cytosol)
   Genes: IMPDH1 or IMPDH1 or IMPDH2

10. GMP synthase, EC 6.3.5.2
   ATP + L-Glutamine + H2O + Xanthosine 5'-phosphate → AMP + L-Glutamate + GMP + 2 H+ + Diphosphate  (cytosol)
   Genes: GMPS

11. orotidine-5'-phosphate decarboxylase, EC 4.1.1.23
   H+ + Orotidine 5'-phosphate → CO2 + UMP  (cytosol)
   Genes: UMPS

12. orotate phosphoribosyltransferase, EC 2.4.2.10
   Orotidine 5'-phosphate + Diphosphate ⇌ Orotate + 5-Phospho-alpha-D-ribose 1-diphosphate  (cytosol)
   Genes: UMPS

13. glutamine phosphoribosyldiphosphate amidotransferase, EC 2.4.2.14
   L-Glutamine + H2O + 5-Phospho-alpha-D-ribose 1-diphosphate → L-Glutamate + Diphosphate + 5-Phospho-beta-D-ribosylamine  (cytosol)
   Genes: PPAT

14. phosphoribosylglycinamide synthase, EC 6.3.4.13
   ATP + Glycine + 5-Phospho-beta-D-ribosylamine ⇌ ADP + N1-(5-Phospho-D-ribosyl)glycinamide + H+ + Phosphate  (cytosol)
   Genes: GART or GART

Subsystem: Purine and Pyrimidine Biosynthesis